Cardiolipin Biosynthesis CL(14:1(11Z)/15:1(11Z)/16:1(11Z)/27:0) (SMP0008990, PW009848)

Organism: Saccharomyces cerevisiae
Category: Metabolic

Summary
The biosynthesis of cardiolipin (CL) begins in the endoplasmic reticulum. Glycerone phosphate interacts with an NADPH resulting in the release of NADP and glycerol 3-phosphate. Glycerol 3-phosphate reacts with glycerol-3-phosphate O-acyltransferase resulting in the release of 1-acyl-sn-glycerol 3-phosphate (lysophosphatidic acid or LysoPA). The resulting compound reacts with an acyl-CoA via lysophosphatidate acyltransferase, resulting in the release of a phosphatidic acid (PA or 1,2-diacyl-sn-glycerol 3-phosphate). Phosphatidic acid is transported to the mitochondrial outer membrane. Once in, it gets transported into the mitochondrial inner membrane. The phosphatidic acid reacts with cytidine triphosphate through a phosphatidate cytidyltransferase resulting in the release of a CDP-diacylglycerol (CDP-DG). The resulting compound reacts with a glycerol 3-phosphate through a CDP-diacylglycerol-glycerol-3-phosphate 3-phosphatidyltransferase resulting in the release of cytidine monophosphate and phosphatidylglycerophosphate (PGP). PGP reacts with phosphatidylglycerophosphatase GEP4 resulting in the release of phosphatidylglycerol (PG). PG reacts with a CDP-DG through a cardiolipin synthase resulting in the release of CL and cytidine monophosphate. Cardiolipin remodelling begins with the removal of an acyl chain to form 1-monolysocardiolipin (1-MLCL) via the lipase Cld1p. This is followed by the enzyme Taz1p transferring an acyl chain from a phospholipid (e.g. phosphatidylcholine) to reform cardiolipin.

Reactions and transport
1. Hydrogen Ion + Glycerone phosphate + NADPH => NADP + Glycerol 3-phosphate
2. (2E)-Hexadecenoyl-CoA + Glycerol 3-phosphate => Coenzyme A + 1-palmitoylglycerol 3-phosphate; catalysed by Glycerol-3-phosphate O-acyltransferase (GPT2, SCT1)
3. Palmityl-CoA + 1-palmitoylglycerol 3-phosphate => Coenzyme A + PA(14:1(11Z)/15:1(11Z)); catalysed by oleoyl-CoA: lysophosphatidate acyltransferase (LOA1, ALE1, TGL4, SLC1, TGL5)
4. Transport: PA(14:1(11Z)/15:1(11Z)) [Mitochondrial Outer Membrane] => PA(14:1(11Z)/15:1(11Z)) [Inner Membrane]; transporter: Ups1/Mdm35p heterodimer (UPS1, MDM35)
5. Transport: PA(14:1(11Z)/15:1(11Z)) [Endoplasmic Reticulum] => PA(14:1(11Z)/15:1(11Z)) [Mitochondrial Outer Membrane]; transporter: ERMES COMPLEX (MMM1, MDM12, MDM10, MDM34)
6. PA(14:1(11Z)/15:1(11Z)) + Cytidine triphosphate + Hydrogen Ion => CDP-DG(14:1(11Z)/15:1(11Z)) + Pyrophosphate; catalysed by Phosphatidate cytidylyltransferase (CDS1, TAM41); EC 2.7.7.41
7. CDP-DG(14:1(11Z)/15:1(11Z)) + Glycerol 3-phosphate => Cytidine monophosphate + PGP(16:0/16:0) + Hydrogen Ion; catalysed by CDP-diacylglycerol--glycerol-3-phosphate 3-phosphatidyltransferase (PGS1); EC 2.7.8.5
8. Water + PGP(16:0/16:0) => PG(16:0/16:0) + Phosphate; catalysed by Phosphatidylglycerophosphatase GEP4, mitochondrial (GEP4); EC 3.1.3.27
9. PG(16:0/16:0) + CDP-DG(16:1(11Z)/27:0) => Cytidine monophosphate + Hydrogen Ion + CL(14:1(11Z)/15:1(11Z)/16:1(11Z)/27:0); catalysed by Cardiolipin synthase (CMP-forming) (CRD1); EC 2.7.8.41
10. CL(14:1(11Z)/15:1(11Z)/16:1(11Z)/27:0) => CL(14:1(11Z)/15:1(11Z)/16:1(11Z)/27:0) (the change is not specified)
11. CL(14:1(11Z)/15:1(11Z)/16:1(11Z)/27:0) => 1-MLCL(0:0/16:0/16:0/16:0); catalysed by lipase Cldp1 (CENPK1137D_3078)
12. 1-MLCL(0:0/16:0/16:0/16:0) => 2-MLCL(16:0/16:0/16:0/0:0)
13. 2-MLCL(16:0/16:0/16:0/0:0) => 2-MLCL(16:0/16:0/16:0/0:0) (the change is not specified)
14. 2-MLCL(16:0/16:0/16:0/0:0) => CL(14:1(11Z)/15:1(11Z)/16:1(11Z)/27:0); catalysed by transacylase Taz1p (CENPK1137D_1833)

Proteins
Glycerol-3-phosphate O-acyltransferase 2 (GPT2, P36148); Glycerol-3-phosphate O-acyltransferase 1 (SCT1, P32784); acyl-CoA:lyso-phospholipid acyltransferase (ALE1, Q08548); Probable 1-acyl-sn-glycerol-3-phosphate acyltransferase (SLC1, P33333); Lipase 4 (TGL4, P36165); Lysophosphatidic acid:oleoyl-CoA acyltransferase 1 (LOA1, Q06508); Lipase 5 (TGL5, Q12043); CDP-diacylglycerol--glycerol-3-phosphate 3-phosphatidyltransferase (PGS1, P25578); Phosphatidate cytidylyltransferase, mitochondrial (TAM41, P53230); Phosphatidylglycerophosphatase GEP4, mitochondrial (GEP4, P38812); Protein UPS1, mitochondrial (UPS1, Q05776); Mitochondrial distribution and morphology protein 34 (MDM34, P53083); Phosphatidate cytidylyltransferase (CDS1, P38221); Mitochondrial distribution and morphology protein 35 (MDM35, O60200); Maintenance of mitochondrial morphology protein 1 (MMM1, P41800); Mitochondrial distribution and morphology protein 10 (MDM10, P18409); Mitochondrial distribution and morphology protein 12 (MDM12, Q92328); Cardiolipin synthase (CMP-forming) (CRD1, Q07560); lipase Cldp1 (CENPK1137D_3078, N1P9W4); transacylase Taz1p (CENPK1137D_1833, N1NWI7)

Metabolites
(2E)-Hexadecenoyl-CoA; 1-MLCL(0:0/16:0/16:0/16:0); 1-palmitoylglycerol 3-phosphate; 2-MLCL(16:0/16:0/16:0/0:0); CDP-DG(14:1(11Z)/15:1(11Z)); CDP-DG(16:1(11Z)/27:0); CL(14:1(11Z)/15:1(11Z)/16:1(11Z)/27:0); Coenzyme A; Cytidine monophosphate; Cytidine triphosphate; Glycerol 3-phosphate; Glycerone phosphate; Hydrogen Ion; NADP; NADPH; PA(14:1(11Z)/15:1(11Z)); PG(16:0/16:0); PGP(16:0/16:0); Palmityl-CoA; Phosphate; Pyrophosphate; Water